Starch and sucrose metabolism in Limosilactobacillus fermentum
Subsystem of Lactobacillus fermentum strain LAC FRN-92 (Tjmoutinho/Lactobacillus), a genome-scale metabolic model of Limosilactobacillus fermentum. It holds 7 reactions and 5 genes.
The model file names no subsystems; reactions are grouped by the subsystem or pathway that their identifiers have in BiGG, VMH, KEGG or MetaCyc, so a group may be only a fragment of its pathway.

1. alpha,alpha-Trehalose:orthophosphate beta-D-glucosyltransferase, EC 2.4.1.64
   Phosphate + TRHL <=> D-Glucose + beta-D-Glucose 1-phosphate  (cytosol)
   Genes: 1613_._136_._peg_._827

2. Maltose:phosphate 1-beta-D-glucosyltransferase, EC 2.4.1.8
   Phosphate + Maltose <=> D-Glucose + beta-D-Glucose 1-phosphate  (cytosol)
   Genes: 1613_._136_._peg_._827

3. alpha,alpha-Trehalose-6-phosphate phosphoglucohydrolase, EC 3.2.1.122, 3.2.1.93
   H2O + Trehalose 6-phosphate <=> D-Glucose + D-glucose-6-phosphate  (cytosol)
   Genes: 1613_._136_._peg_._661

4. Maltodextrin glucosidase (maltotriose), EC 2.4.1.8, 3.2.1.20
   H2O + Amylotriose <=> D-Glucose + Maltose  (cytosol)
   Genes: 1613_._136_._peg_._1871

5. Dextrin 6-alpha-D-glucanohydrolase, EC 3.2.1.33
   H2O + Starch <=> D-Glucose + Amylose  (cytosol)
   Genes: 1613_._136_._peg_._1831

6. maltose glucohydrolase, EC 3.2.1.20
   H2O + Maltose => 2 D-Glucose  (cytosol)
   Genes: 1613_._136_._peg_._1871

7. beta-D-Glucose 1-phosphate 1,6-phosphomutase, EC 5.4.2.6
   beta-D-Glucose 1-phosphate <=> beta-D-Glucose 6-phosphate  (cytosol)
   Genes: 1613_._136_._peg_._828 or 1613_._136_._peg_._828